AGORA2 Bacillus atrophaeus Detrick 1: Cell wall biosynthesis
Organism: Bacillus atrophaeus Detrick 1
78 reactions and 55 genes.

- CMP + 2 proton + Plasmenylethanolamine ⇌ 1-Alkenyl-2-acylglycerol + CDP-ethanolamine(1-) in the cytosol. R07384, encoded by WP_003329057.1 or BATRDET1_RS07260. MetaNetX MNXR17268.
- N-Acetyl-beta-D-mannosaminyl-1,4-N-acetyl-D- glucosaminyldiphosphoundecaprenol + 45 CDPglycerol ⇌ 45 CMP + 45 proton + Prenol-45n teichoic acid in the cytosol. CDP-glycerol polyglycerophosphate glycerophosphotransferase, encoded by (BATRDET1_RS02385 or BATRDET1_RS02375 or BATRDET1_RS16220 or BATRDET1_RS16225) and BATRDET1_RS16205. MetaNetX MNXR28650.
- 45 D-alanine + 45 ATP + Prenol-45n teichoic acid → 45 AMP + 45 Water + 45 Diphosphate + Prenol-45n teichoic acid-alanine substituted in the cytosol. D-alanine-polyphosphoribitol ligase, encoded by (BATRDET1_RS02510 or WP_003326358.1) and BATRDET1_RS02520 and BATRDET1_RS02515 and BATRDET1_RS02505. MetaNetX MNXR28649.
- Peptidoglycan polymer (n-1 subunits) + Prenol-45n teichoic acid-alanine substituted ⇌ glycerol teichoic acid (n=45), linked, D-ala substituted + Undecaprenyl phosphate in the cytosol. Teichoic acid D-alanine substituted export, encoded by BATRDET1_RS16230 and (BATRDET1_RS02395 or BATRDET1_RS16235). MetaNetX MNXR28654.
- UDP-N-acetyl-alpha-D-glucosamine(2-) + Undecaprenyl phosphate → UMP + Undecaprenyl diphospho N-acetyl-glucosamine in the cytosol. UDP-N-acetylglucosamine:undecaprenylphosphate N-acetylglucosamine -1-phosphate transferase (EC 2.7.8.33), encoded by BATRDET1_RS16315. MetaNetX MNXR81467.
- Water + 30 UDP-N-acetyl-D-galactosamine(2-) + 30 UDPglucose ⇌ minor teichoic acid (acetylgalactosamine glucose phosphate, n=30) + 30 UDP + 30 UMP in the cytosol. Minor teichoic acid synthesis (n=30), no gene assigned. MetaNetX MNXR84311.
- 45 UDP-N-acetyl-D-galactosamine(2-) + 45 UDP-D-glucuronate ⇌ 45 proton + teichuronic acid (GlcA + GalNac, 45 repeating unit) + 45 UDP + 45 UMP in the cytosol. teichuronic acid n=45 unlinked GalNAc-GlcA repeated, encoded by BATRDET1_RS16295 and BATRDET1_RS16280 and BATRDET1_RS16305 and BATRDET1_RS16300 and BATRDET1_RS16310 and BATRDET1_RS16285. MetaNetX MNXR67395.
- UDP-N-acetylmuramoyl-L-alanyl-gamma-D-glutamyl-L-lysyl-D-alanyl-D-alanine + Undecaprenyl phosphate → Undecaprenyl-diphospho-N-acetylmuramoyl-L-alanyl-gamma-D-glutamyl-L-lysyl-D-alanyl-D-alanine + UMP in the cytosol. phospho-N-acetylmuramoyl-pentapeptide-transferase (gamma-glutamate) (EC 2.7.8.13), encoded by BATRDET1_RS07260 or WP_003329057.1. MetaNetX MNXR55822.
- Undecaprenyl-diphospho-N-acetylmuramoyl-L-alanyl-gamma-D-glutamyl-L-lysyl-D-alanyl-D-alanine + UDP-N-acetyl-alpha-D-glucosamine(2-) → proton + Undecaprenyl-diphospho-N-acetylmuramoyl-(N-acetylglucosamine)-L-alanyl-gamma-D-glutamyl-L-lysyl-D-alanyl-D-alanine + UDP in the cytosol. UDP-N-acetylglucosamine-N-acetylmuramyl-(pentapeptide)pyrophosphoryl-undecaprenol N-acetylglucosamine transferase (EC 2.4.1.227), encoded by BATRDET1_RS07275 or WP_003329051.1. MetaNetX MNXR55984.
- ATP + Ammonium + Undecaprenyl-diphospho-N-acetylmuramoyl-(N-acetylglucosamine)-L-alanyl-gamma-D-glutamyl-L-lysyl-D-alanyl-D-alanine → ADP + proton + hydrogenphosphate + Undecaprenyl-diphospho-N-acetylmuramoyl-(N-acetylglucosamine)-L-alanyl-D-isoglutaminyl-L-lysyl-D-alanyl-D-alanine in the cytosol. glutamine synthetase (uaaGgla) (EC 6.3.1.2), encoded by BATRDET1_RS08395. MetaNetX MNXR83020.
- Undecaprenyl phosphate + UDP-N-acetylmuramoyl-L-alanyl-D-glutamyl-meso-2,6-diaminopimeloyl-D-alanyl-D-alanine → Undecaprenyl-diphospho-N-acetylmuramoyl-L-alanyl-D-glutamyl-meso-2,6-diaminopimeloyl-D-alanyl-D-alanine + UMP in the cytosol. phospho-N-acetylmuramoyl-pentapeptide-transferase (meso-2,6-diaminopimelate) (EC 2.7.8.13), encoded by WP_003329057.1 or BATRDET1_RS07260. MetaNetX MNXR4101.
- UDP-N-acetyl-alpha-D-glucosamine(2-) + Undecaprenyl-diphospho-N-acetylmuramoyl-L-alanyl-D-glutamyl-meso-2,6-diaminopimeloyl-D-alanyl-D-alanine → proton + Undecaprenyl-diphospho-N-acetylmuramoyl-(N-acetylglucosamine)-L-ala-D-glu-meso-2,6-diaminopimeloyl-D-ala-D-ala + UDP in the cytosol. UDP-N-acetylglucosamine-N-acetylmuramyl-(pentapeptide)pyrophosphoryl-undecaprenol N-acetylglucosamine transferase (EC 2.4.1.227), encoded by BATRDET1_RS07275 or WP_003329051.1. MetaNetX MNXR55985.
- ATP + Ammonium + Undecaprenyl-diphospho-N-acetylmuramoyl-(N-acetylglucosamine)-L-ala-D-glu-meso-2,6-diaminopimeloyl-D-ala-D-ala → ADP + proton + hydrogenphosphate + Undecaprenyl-diphospho-N-acetylmuramoyl-(N-acetylglucosamine)-L-alanyl-D-glutaminyl-meso-2,6-diaminopimeloyl-D-alanyl-D-alanine in the cytosol. glutamine synthetase (uaagmda) (EC 6.3.1.2), encoded by BATRDET1_RS08395. MetaNetX MNXR83021.
- Peptidoglycan polymer (n-1 subunits) + proton + Undecaprenyl-diphospho-N-acetylmuramoyl-(N-acetylglucosamine)-L-ala-D-glu-meso-2,6-diaminopimeloyl-D-ala-D-ala → Peptidoglycan polymer (n subunits) + Carbon dioxide + Undecaprenyl diphosphate in the cytosol. Peptidoglycan subunit synthesis, encoded by BATRDET1_RS13530 or BATRDET1_RS04715 or BATRDET1_RS10285 or BATRDET1_RS02985. MetaNetX MNXR67415.
- Water + Undecaprenyl diphosphate → proton + hydrogenphosphate + Undecaprenyl phosphate in the cytosol. undecaprenyl-diphosphatase (EC 3.6.1.27), encoded by BATRDET1_RS13330 or WP_013390637.1 or AAHT65_RS04095 [WP_003326596.1]. MetaNetX MNXR55989.
- Peptidoglycan polymer (n-1 subunits) + Prenol-45n teichoic acid-glucose substituted ⇌ glycerol teichoic acid (n=45), linked, glucose substituted + Undecaprenyl phosphate in the cytosol. Teichoic acid glucose substituted export, encoded by (BATRDET1_RS16235 or BATRDET1_RS02395) and BATRDET1_RS16230. MetaNetX MNXR28653.
- Peptidoglycan polymer (n-1 subunits) + Prenol-45n teichoic acid ⇌ glycerol teichoic acid (n=45), linked, unsubstituted + Undecaprenyl phosphate in the cytosol. Teichoic acid unsubstituted export, encoded by (BATRDET1_RS16235 or BATRDET1_RS02395) and BATRDET1_RS16230. MetaNetX MNXR28652.
- Prenol-45n teichoic acid + 45 UDPglucose ⇌ 45 proton + Prenol-45n teichoic acid-glucose substituted + 45 UDP in the cytosol. Polyglycerol-phosphate alpha-glucosyltransferase, no gene assigned. MetaNetX MNXR80491.
- Ethanolamine → Acetaldehyde + Ammonium in the cytosol. Ethanolamine ammonia-lyase (EC 4.3.1.7), encoded by BATRDET1_RS04035 or WP_003328473.1. Rhea 15316; KEGG R00749; MetaNetX MNXR97968.
- Ethanolamine + hydrogenphosphate → (2-Aminoethyl)phosphonate + Hydrogen peroxide in the cytosol. Ethanolamine phosphorylase (EC 4.99.1.-), encoded by WP_003329007.1. MetaNetX MNXR15609.
- Acetyl-CoA + D-Glucosamine 1-phosphate → N-Acetyl-D-glucosamine 1-phosphate + Coenzyme A + proton in the cytosol. glucosamine-1-phosphate N-acetyltransferase (EC 2.3.1.157), encoded by 720556.3.4095_5_4.peg. MetaNetX MNXR2417.
- ATP + Ammonium + Undecaprenyl-diphospho-N-acetylmuramoyl-(N-acetylglucosamine)-L-alanyl-D-glutamyl-L-lysyl-D-alanyl-D-alanine → ADP + proton + hydrogenphosphate + Undecaprenyl-diphospho-N-acetylmuramoyl-(N-acetylglucosamine)-L-alanyl-D-glutaminyl-L-lysyl-D-alanyl-D-alanine in the cytosol. glutamine synthetase (uaaAgld) (EC 6.3.1.2), encoded by BATRDET1_RS08395. MetaNetX MNXR83019.
- Glycerol 3-phosphate + fa6coa,Iso-C16:0 CoA Isohexadecanoyl-CoA ⇌ 1-hexadecanoyl-sn-glycerol 3-phosphate + Coenzyme A in the cytosol. Hexadecanoyl(palmitoyl)-glycerol-3-phosphate O-acyltransferase, encoded by plsY [WP_010788825.1] or (BATRDET1_RS19080 and BATRDET1_RS07610). MetaNetX MNXR80496.
- 1,2-Diisoheptadecanoyl-sn-glycerol + UDPglucose ⇌ proton + Monoglucosyl-1,2 diisoheptadecanoylglycerol + UDP in the cytosol. isoheptadecanoyl-UDP-glucosyltransferase (monoglucosyl), encoded by BATRDET1_RS20135 or BATRDET1_RS06315. MetaNetX MNXR80528.
- Monoglucosyl-1,2 diisoheptadecanoylglycerol + UDPglucose ⇌ Diglucosyl-1,2 diisoheptadecanoylglycerol + proton + UDP in the cytosol. isoheptadecanoyl-UDP-glucosyltransferase (diglucosyl), encoded by BATRDET1_RS20135 or BATRDET1_RS06315. MetaNetX MNXR80519.
- 24 CDPglycerol + Diglucosyl-1,2 diisoheptadecanoylglycerol ⇌ 24 CMP + 24 proton + Isoheptadecanoyllipoteichoic acid (n=24), linked, unsubstituted in the cytosol. isoheptadecanoyl-lipoteichoic acid synthesis (n=24), linked, unsubstituted (EC 2.7.8.12), encoded by BATRDET1_RS16225 or BATRDET1_RS16220 or BATRDET1_RS02375 or BATRDET1_RS02385. MetaNetX MNXR28749.
- 24 D-alanine + 24 ATP + Isoheptadecanoyllipoteichoic acid (n=24), linked, unsubstituted → 24 AMP + 24 Water + Isoheptadecanoyllipoteichoic acid (n=24), linked, D-alanine substituted + 24 Diphosphate in the cytosol. Isoheptadecanoyl-lipoteichoic acid synthesis n=24 unlinked D-alanine substituted, encoded by BATRDET1_RS02505. MetaNetX MNXR28776.
- Isoheptadecanoyllipoteichoic acid (n=24), linked, unsubstituted + 24 UDP-N-acetyl-alpha-D-glucosamine(2-) ⇌ 24 proton + Isoheptadecanoyllipoteichoic acid (n=24), linked, N-acetyl-D-glucosamine + 24 UDP in the cytosol. isoheptadecanoyl-lipoteichoic acid synthesis (n=24), linked, N-acetylglucosamine substituted (EC 2.7.8.-), encoded by BATRDET1_RS16315. MetaNetX MNXR67457.
- 1,2-Diisopentadecanoyl-sn-glycerol + UDPglucose ⇌ proton + Monoglucosyl-1,2 diisopentadecanoylglycerol + UDP in the cytosol. isopentadecanoyl-UDP-glucosyltransferase (monoglucosyl), encoded by BATRDET1_RS06315 or BATRDET1_RS20135. MetaNetX MNXR80531.
- Monoglucosyl-1,2 diisopentadecanoylglycerol + UDPglucose ⇌ Diglucosyl-1,2 diisopentadecanoylglycerol + proton + UDP in the cytosol. isopentadecanoyl-UDP-glucosyltransferase (diglucosyl), encoded by BATRDET1_RS06315 or BATRDET1_RS20135. MetaNetX MNXR80522.
- 24 CDPglycerol + Diglucosyl-1,2 diisopentadecanoylglycerol ⇌ 24 CMP + 24 proton + Isopentadecanoyllipoteichoic acid (n=24), linked, unsubstituted in the cytosol. isopentadecanoyl-lipoteichoic acid synthesis (n=24), linked, unsubstituted (EC 2.7.8.12), encoded by BATRDET1_RS02385 or BATRDET1_RS02375 or BATRDET1_RS16220 or BATRDET1_RS16225. MetaNetX MNXR28752.
- 24 D-alanine + 24 ATP + Isopentadecanoyllipoteichoic acid (n=24), linked, unsubstituted → 24 AMP + 24 Water + Isopentadecanoyllipoteichoic acid (n=24), linked, D-alanine substituted + 24 Diphosphate in the cytosol. Isopentadecanoyl-lipoteichoic acid synthesis n=24 unlinked D-alanine substituted, encoded by BATRDET1_RS02505. MetaNetX MNXR28779.
- Isopentadecanoyllipoteichoic acid (n=24), linked, unsubstituted + 24 UDP-N-acetyl-alpha-D-glucosamine(2-) ⇌ 24 proton + Isopentadecanoyllipoteichoic acid (n=24), linked, N-acetyl-D-glucosamine + 24 UDP in the cytosol. isopentadecanoyl-lipoteichoic acid synthesis (n=24), linked, N-acetylglucosamine substituted (EC 2.7.8.-), encoded by BATRDET1_RS16315. MetaNetX MNXR67460.
- 1,2-Diisotetradecanoyl-sn-glycerol + UDPglucose ⇌ proton + Monoglucosyl-1,2 diisotetradecanoylglycerol + UDP in the cytosol. isotetradecanoyl-UDP-glucosyltransferase (monoglucosyl), encoded by BATRDET1_RS06315 or BATRDET1_RS20135. MetaNetX MNXR80530.
- Monoglucosyl-1,2 diisotetradecanoylglycerol + UDPglucose ⇌ Diglucosyl-1,2 diisotetradecanoylglycerol + proton + UDP in the cytosol. isotetradecanoyl-UDP-glucosyltransferase (diglucosyl), encoded by BATRDET1_RS06315 or BATRDET1_RS20135. MetaNetX MNXR80521.
- 24 CDPglycerol + Diglucosyl-1,2 diisotetradecanoylglycerol ⇌ 24 CMP + 24 proton + Isotetradecanoyllipoteichoic acid (n=24), linked, unsubstituted in the cytosol. isotetradecanoyl-lipoteichoic acid synthesis (n=24), linked, unsubstituted (EC 2.7.8.12), encoded by BATRDET1_RS16225 or BATRDET1_RS16220 or BATRDET1_RS02375 or BATRDET1_RS02385. MetaNetX MNXR28751.
- 24 D-alanine + 24 ATP + Isotetradecanoyllipoteichoic acid (n=24), linked, unsubstituted → 24 AMP + 24 Water + Isotetradecanoyllipoteichoic acid (n=24), linked, D-alanine substituted + 24 Diphosphate in the cytosol. Isotetradecanoyl-lipoteichoic acid synthesis n=24 unlinked D-alanine substituted, encoded by BATRDET1_RS02505. MetaNetX MNXR28778.
- Isotetradecanoyllipoteichoic acid (n=24), linked, unsubstituted + 24 UDP-N-acetyl-alpha-D-glucosamine(2-) ⇌ 24 proton + Isotetradecanoyllipoteichoic acid (n=24), linked, N-acetyl-D-glucosamine + 24 UDP in the cytosol. isotetradecanoyl-lipoteichoic acid synthesis (n=24), linked, N-acetylglucosamine substituted (EC 2.7.8.-), encoded by BATRDET1_RS16315. MetaNetX MNXR67459.
- 1,2-Diisohexadecanoyl-sn-glycerol + UDPglucose ⇌ proton + Monoglucosyl-1,2 diisohexadecanoylglycerol + UDP in the cytosol. isohexadecanoyl-UDP-glucosyltransferase (monoglucosyl), encoded by BATRDET1_RS06315 or BATRDET1_RS20135. MetaNetX MNXR80533.
- Monoglucosyl-1,2 diisohexadecanoylglycerol + UDPglucose ⇌ Diglucosyl-1,2 diisohexadecanoylglycerol + proton + UDP in the cytosol. isohexadecanoyl-UDP-glucosyltransferase (diglucosyl), encoded by BATRDET1_RS06315 or BATRDET1_RS20135. MetaNetX MNXR80524.
- 24 CDPglycerol + Diglucosyl-1,2 diisohexadecanoylglycerol ⇌ 24 CMP + 24 proton + Isohexadecanoyllipoteichoic acid (n=24), linked, unsubstituted in the cytosol. isohexadecanoyl-lipoteichoic acid synthesis (n=24), linked, unsubstituted (EC 2.7.8.12), encoded by BATRDET1_RS16225 or BATRDET1_RS16220 or BATRDET1_RS02375 or BATRDET1_RS02385. MetaNetX MNXR28754.
- 24 D-alanine + 24 ATP + Isohexadecanoyllipoteichoic acid (n=24), linked, unsubstituted → 24 AMP + 24 Water + Isohexadecanoyllipoteichoic acid (n=24), linked, D-alanine substituted + 24 Diphosphate in the cytosol. Isohexadecanoyl-lipoteichoic acid synthesis n=24 unlinked D-alanine substituted, encoded by BATRDET1_RS02505. MetaNetX MNXR28781.
- Isohexadecanoyllipoteichoic acid (n=24), linked, unsubstituted + 24 UDP-N-acetyl-alpha-D-glucosamine(2-) ⇌ 24 proton + Isohexadecanoyllipoteichoic acid (n=24), linked, N-acetyl-D-glucosamine + 24 UDP in the cytosol. isohexadecanoyl-lipoteichoic acid synthesis (n=24), linked, N-acetylglucosamine substituted (EC 2.7.8.-), encoded by BATRDET1_RS16315. MetaNetX MNXR67462.
- 1,2-Diacyl-sn-glycerol (ditetradecanoyl, n-C14:0) + UDPglucose ⇌ proton + Monoglucosyl-1,2 dimyristoylglycerol + UDP in the cytosol. Myristoyl-UDP-glucosyltransferase monoglucosyl, encoded by BATRDET1_RS06315 or BATRDET1_RS20135. MetaNetX MNXR80526.
- Monoglucosyl-1,2 dimyristoylglycerol + UDPglucose ⇌ Diglucosyl-1,2 dimyristoylglycerol + proton + UDP in the cytosol. Myristoyl-UDP-glucosyltransferase diglucosyl, encoded by BATRDET1_RS20135 or BATRDET1_RS06315. MetaNetX MNXR80517.
- 24 CDPglycerol + Diglucosyl-1,2 dimyristoylglycerol ⇌ 24 CMP + 24 proton + Myristoyllipoteichoic acid (n=24), linked, unsubstituted in the cytosol. myristoyl-lipoteichoic acid synthesis (n=24), linked, unsubstituted (EC 2.7.8.12), encoded by BATRDET1_RS02375 or BATRDET1_RS02385 or BATRDET1_RS16225 or BATRDET1_RS16220. MetaNetX MNXR28747.
- 24 D-alanine + 24 ATP + Myristoyllipoteichoic acid (n=24), linked, unsubstituted → 24 AMP + 24 Water + Myristoyllipoteichoic acid (n=24), linked, D-alanine substituted + 24 Diphosphate in the cytosol. Myristoyl-lipoteichoic acid synthesis n=24 unlinked D-alanine substituted, encoded by BATRDET1_RS02505. MetaNetX MNXR94336.
- Myristoyllipoteichoic acid (n=24), linked, unsubstituted + 24 UDP-N-acetyl-alpha-D-glucosamine(2-) ⇌ 24 proton + Myristoyllipoteichoic acid (n=24), linked, N-acetyl-D-glucosamine + 24 UDP in the cytosol. myristoyl-lipoteichoic acid synthesis (n=24), linked, N-acetylglucosamine substituted (EC 2.7.8.-), encoded by BATRDET1_RS16315. MetaNetX MNXR67455.
- dTDP-4-oxo-2,6-dideoxy-D-glucose ⇌ dTDP-4-oxo-2,6-dideoxy-L-mannose in the cytosol. dTDP-4-oxo-2,6-dideoxy-D-glucose 3,5-epimerase, encoded by BATRDET1_RS09105.
- dTDP-4-oxo-2,6-dideoxy-alpha-D-glucose ⇌ dTDP-4-oxo-2,6-dideoxy-L-glucose in the cytosol. dTDP-4-oxo-2,6-dideoxy-L-glucose epimerase, encoded by BATRDET1_RS09105.
- D-Glucosamine 1-phosphate ⇌ D-Glucosamine 6-phosphate in the cytosol. phosphoglucosamine mutase (EC 5.4.2.10), encoded by 720556.3.3644_3.peg. MetaNetX MNXR4183.
- 1,2-Diacyl-sn-glycerol (dihexadecanoyl, n-C16:0) + UDPglucose ⇌ proton + Monoglucosyl-1,2 dipalmitoylglycerol + UDP in the cytosol. Palmitoyl-UDP-glucosyltransferase monoglucosyl, encoded by BATRDET1_RS20135 or BATRDET1_RS06315. MetaNetX MNXR80525.
- Monoglucosyl-1,2 dipalmitoylglycerol + UDPglucose ⇌ Diglucosyl-1,2 dipalmitoylglycerol + proton + UDP in the cytosol. Palmitoyl-UDP-glucosyltransferase diglucosyl, encoded by BATRDET1_RS06315 or BATRDET1_RS20135. MetaNetX MNXR80516.
- 24 CDPglycerol + Diglucosyl-1,2 dipalmitoylglycerol ⇌ 24 CMP + 24 proton + Palmitoyllipoteichoic acid (n=24), linked, unsubstituted in the cytosol. palmitoyl-lipoteichoic acid synthesis (n=24), linked, unsubstituted (EC 2.7.8.12), encoded by BATRDET1_RS16220 or BATRDET1_RS16225 or BATRDET1_RS02385 or BATRDET1_RS02375. MetaNetX MNXR28746.
- 24 D-alanine + 24 ATP + Palmitoyllipoteichoic acid (n=24), linked, unsubstituted → 24 AMP + 24 Water + Palmitoyllipoteichoic acid (n=24), linked, D-alanine substituted + 24 Diphosphate in the cytosol. Palmitoyl-lipoteichoic acid synthesis n=24 unlinked D-alanine substituted, encoded by BATRDET1_RS02505. MetaNetX MNXR28773.
- Palmitoyllipoteichoic acid (n=24), linked, unsubstituted + 24 UDP-N-acetyl-alpha-D-glucosamine(2-) ⇌ 24 proton + Palmitoyllipoteichoic acid (n=24), linked, N-acetyl-D-glucosamine + 24 UDP in the cytosol. palmitoyl-lipoteichoic acid synthesis (n=24), linked, N-acetylglucosamine substituted (EC 2.7.8.-), encoded by BATRDET1_RS16315. MetaNetX MNXR67454.
- Glycerol 3-phosphate + Stearoyl-CoA (n-C18:0CoA) → 1-octadecanoyl-sn-glycerol 3-phosphate + Coenzyme A in the cytosol. Stearoyl-glycerol-3-phosphate O-acyltransferase, encoded by plsY [WP_010788825.1] or (BATRDET1_RS07610 and BATRDET1_RS19080). MetaNetX MNXR92341.
- 1,2-Diacyl-sn-glycerol (dioctadecanoyl, n-C18:0) + UDPglucose → proton + Monoglucosyl-1,2 distearoylglycerol + UDP in the cytosol. Stearoyl-UDP-glucosyltransferase monoglucosyl, encoded by BATRDET1_RS20135 or BATRDET1_RS06315. MetaNetX MNXR94335.
- Monoglucosyl-1,2 distearoylglycerol + UDPglucose → Diglucosyl-1,2 distearoylglycerol + proton + UDP in the cytosol. Stearoyl-UDP-glucosyltransferase diglucosyl, encoded by BATRDET1_RS20135 or BATRDET1_RS06315. MetaNetX MNXR80518.
- 24 CDPglycerol + Diglucosyl-1,2 distearoylglycerol ⇌ 24 CMP + 24 proton + Stearoyllipoteichoic acid (n=24), linked, unsubstituted in the cytosol. stearoyl-lipoteichoic acid synthesis (n=24), linked, unsubstituted (EC 2.7.8.12), encoded by BATRDET1_RS16225 or BATRDET1_RS16220 or BATRDET1_RS02375 or BATRDET1_RS02385. MetaNetX MNXR28748.
- 24 D-alanine + 24 ATP + Stearoyllipoteichoic acid (n=24), linked, unsubstituted → 24 AMP + 24 Water + 24 Diphosphate + Stearoyllipoteichoic acid (n=24), linked, D-alanine substituted in the cytosol. Stearoyl-lipoteichoic acid synthesis n=24 unlinked D-alanine substituted, encoded by BATRDET1_RS02505. MetaNetX MNXR28775.
- Stearoyllipoteichoic acid (n=24), linked, unsubstituted + 24 UDP-N-acetyl-alpha-D-glucosamine(2-) ⇌ 24 proton + Stearoyllipoteichoic acid (n=24), linked, N-acetyl-D-glucosamine + 24 UDP in the cytosol. stearoyl-lipoteichoic acid synthesis (n=24), linked, N-acetylglucosamine substituted (EC 2.7.8.-), encoded by BATRDET1_RS16315. MetaNetX MNXR67456.
- Glycerol 3-phosphate + Tetradecanoyl-CoA (n-C14:0CoA) ⇌ 1-tetradecanoyl-sn-glycerol 3-phosphate + Coenzyme A in the cytosol. Tetradecanoyl-CoA(myristoyl)-glycerol-3-phosphate O-acyltransferase, encoded by plsY [WP_010788825.1] or (BATRDET1_RS19080 and BATRDET1_RS07610). MetaNetX MNXR28660.
- dTDP-4-dehydro-6-deoxy-alpha-D-glucose(2-) + L-glutamate → 2-Oxoglutarate + dTDP-4-amino-4,6-dideoxy-D-galactose in the cytosol. dTDP-4-amino-4,6-dideoxy-D-glucose transaminase (EC 2.6.1.59), encoded by BATRDET1_RS17050. MetaNetX MNXR76035.
- 24 CDPglycerol + Diglucosyl-1,2 dianteisopentadecanoylglycerol ⇌ Anteisopentadecanoyllipoteichoic acid (n=24), linked, unsubstituted + 24 CMP + 24 proton in the cytosol. anteisopentadecanoyl-lipoteichoic acid synthesis (n=24), linked, unsubstituted (EC 2.7.8.12), encoded by BATRDET1_RS16225 or BATRDET1_RS16220 or BATRDET1_RS02375 or BATRDET1_RS02385. MetaNetX MNXR28753.
- Anteisopentadecanoyllipoteichoic acid (n=24), linked, unsubstituted + 24 D-alanine + 24 ATP → Anteisopentadecanoyllipoteichoic acid (n=24), linked, D-alanine substituted + 24 AMP + 24 Water + 24 Diphosphate in the cytosol. Anteisopentadecanoyl-lipoteichoic acid synthesis n=24 unlinked D-alanine substituted, encoded by BATRDET1_RS02505. MetaNetX MNXR80543.
- Anteisopentadecanoyllipoteichoic acid (n=24), linked, unsubstituted + 24 UDP-N-acetyl-alpha-D-glucosamine(2-) ⇌ Anteisopentadecanoyllipoteichoic acid (n=24), linked, N-acetyl-D-glucosamine + 24 proton + 24 UDP in the cytosol. anteisopentadecanoyl-lipoteichoic acid synthesis (n=24), linked, N-acetylglucosamine substituted (EC 2.7.8.-), encoded by BATRDET1_RS16315. MetaNetX MNXR67461.
- 24 CDPglycerol + Diglucosyl-1,2 dianteisoheptadecanoylglycerol ⇌ Anteisoheptadecanoyllipoteichoic acid (n=24), linked, unsubstituted + 24 CMP + 24 proton in the cytosol. anteisoheptadecanoyl-lipoteichoic acid synthesis (n=24), linked, unsubstituted (EC 2.7.8.12), encoded by BATRDET1_RS16220 or BATRDET1_RS16225 or BATRDET1_RS02385 or BATRDET1_RS02375. MetaNetX MNXR28750.
- Anteisoheptadecanoyllipoteichoic acid (n=24), linked, unsubstituted + 24 D-alanine + 24 ATP → Anteisoheptadecanoyllipoteichoic acid (n=24), linked, D-alanine substituted + 24 AMP + 24 Water + 24 Diphosphate in the cytosol. Anteisoheptadecanoyl-lipoteichoic acid synthesis n=24 unlinked D-alanine substituted, encoded by BATRDET1_RS02505. MetaNetX MNXR28777.
- Anteisoheptadecanoyllipoteichoic acid (n=24), linked, unsubstituted + 24 UDP-N-acetyl-alpha-D-glucosamine(2-) ⇌ Anteisoheptadecanoyllipoteichoic acid (n=24), linked, N-acetyl-D-glucosamine + 24 proton + 24 UDP in the cytosol. anteisoheptadecanoyl-lipoteichoic acid synthesis (n=24), linked, N-acetylglucosamine substituted (EC 2.7.8.-), encoded by BATRDET1_RS16315. MetaNetX MNXR67458.
- proton + Nicotinamide adenine dinucleotide phosphate - reduced + UDP-N-acetyl-3-O-(1-carboxyvinyl)-D-glucosamine → Nicotinamide adenine dinucleotide phosphate + UDP-N-acetylmuramate in the cytosol. UDP-N-acetylenolpyruvoylglucosamine reductase (EC 1.1.1.158), encoded by BATRDET1_RS07280 or WP_003329050.1. MetaNetX MNXR55988.
- L-alanine + ATP + UDP-N-acetylmuramate → ADP + proton + hydrogenphosphate + UDP-N-acetylmuramoyl-L-alanine in the cytosol. UDP-N-acetylmuramoyl-L-alanine synthetase (EC 6.3.2.8), encoded by BATRDET1_RS09610 or WP_003324990.1. MetaNetX MNXR55986.
- ATP + D-Glutamate + UDP-N-acetylmuramoyl-L-alanine → ADP + proton + hydrogenphosphate + UDP-N-acetylmuramoyl-L-alanyl-D-glutamate in the cytosol. UDP-N-acetylmuramoyl-L-alanyl-D-glutamate synthetase (EC 6.3.2.9), encoded by WP_013390507.1 or BATRDET1_RS07265. MetaNetX MNXR5205.
- ATP + L-lysine + UDP-N-acetylmuramoyl-L-alanyl-D-glutamate ⇌ ADP + proton + hydrogenphosphate + UDP-N-acetylmuramoyl-L-alanyl-alpha-D-glutamyl-L-lysine in the cytosol. UDP-N-acetylmuramoyl-L-alanyl-D-glutamate:L-lysine ligase, encoded by WP_003325408.1 or BATRDET1_RS11975.
- meso-2,6-Diaminoheptanedioate + ATP + UDP-N-acetylmuramoyl-L-alanyl-D-glutamate → ADP + proton + hydrogenphosphate + UDP-N-acetylmuramoyl-L-alanyl-D-gamma-glutamyl-meso-2,6-diaminopimelate in the cytosol. UDP-N-acetylmuramoyl-L-alanyl-D-glutamyl-meso-2,6-diaminopimelate synthetase (EC 6.3.2.13), encoded by BATRDET1_RS07255. MetaNetX MNXR5186.
- D-Alanyl-D-alanine + ATP + UDP-N-acetylmuramoyl-L-alanyl-D-gamma-glutamyl-meso-2,6-diaminopimelate → ADP + proton + hydrogenphosphate + UDP-N-acetylmuramoyl-L-alanyl-D-glutamyl-meso-2,6-diaminopimeloyl-D-alanyl-D-alanine in the cytosol. UDP-N-acetylmuramoyl-L-alanyl-D-glutamyl-meso-2,6-diaminopimeloyl-D-alanyl-D-alanine synthetase (EC 6.3.2.15), no gene assigned. MetaNetX MNXR5251.
- Farnesyl diphosphate + 8 Isopentenyl diphosphate → 8 Diphosphate + Undecaprenyl diphosphate in the cytosol. Undecaprenyl diphosphate synthase (EC 2.5.1.31), encoded by BATRDET1_RS07930. MetaNetX MNXR55990.
- 2-Octaprenyl-6-methoxy-1,4-benzoquinone + S-Adenosyl-L-methionine → 2-Octaprenyl-3-methyl-6-methoxy-1,4-benzoquinone + S-Adenosyl-L-homocysteine + proton in the cytosol. URFGTT (EC 2.1.1.-), encoded by 720556.3.2233_13.peg. MetaNetX MNXR56039.

Genes: BATRDET1_RS16315, BATRDET1_RS02510, WP_003326358.1, BATRDET1_RS02520, BATRDET1_RS02515, BATRDET1_RS02505, WP_003325408.1, BATRDET1_RS11975, WP_003329057.1, BATRDET1_RS07260, BATRDET1_RS02385, BATRDET1_RS02375, BATRDET1_RS16220, BATRDET1_RS16225, BATRDET1_RS16205, BATRDET1_RS04035, WP_003328473.1, WP_003329007.1, 720556.3.4095_5_4.peg, BATRDET1_RS08395, plsY, BATRDET1_RS19080, BATRDET1_RS07610, BATRDET1_RS20135, BATRDET1_RS06315, BATRDET1_RS09105, BATRDET1_RS13530, BATRDET1_RS04715, BATRDET1_RS10285, BATRDET1_RS02985, 720556.3.3644_3.peg, BATRDET1_RS17050, BATRDET1_RS16230, BATRDET1_RS02395, BATRDET1_RS16235, BATRDET1_RS16295, BATRDET1_RS16280, BATRDET1_RS16305, BATRDET1_RS16300, BATRDET1_RS16310, BATRDET1_RS16285, BATRDET1_RS07255, BATRDET1_RS07275, WP_003329051.1, WP_013390507.1, BATRDET1_RS07265, BATRDET1_RS09610, WP_003324990.1, BATRDET1_RS07280, WP_003329050.1, BATRDET1_RS13330, WP_013390637.1, AAHT65_RS04095, BATRDET1_RS07930, 720556.3.2233_13.peg